AGORA2 Helicobacter pylori R038b: Purine synthesis
Organism: Helicobacter pylori R038b
11 reactions and 6 genes.
Reactions are grouped by the subsystem they have in other AGORA2 strains.

1. adenylsuccinate lyase (ADSL1r), EC 4.3.2.2
   N6-(1,2-Dicarboxyethyl)-AMP ⇌ AMP + Fumarate  (cytoplasm)
   Genes: OUM_RS05220 or WP_000893901.1 or OUM_RS05220 or WP_000893901.1

2. adenylosuccinate lyase (ADSL2r), EC 4.3.2.2
   (S)-2-[5-Amino-1-(5-phospho-D-ribosyl)imidazole-4-carboxamido]succinate ⇌ 5-Amino-1-(5-Phospho-D-ribosyl)imidazole-4-carboxamide + Fumarate  (cytoplasm)
   Genes: WP_000893901.1 or OUM_RS05220 or OUM_RS05220 or WP_000893901.1

3. Phosphoribosylaminoimidazolecarboxamide Formyltransferase (AICART), EC 2.1.2.3
   10-Formyltetrahydrofolate + 5-Amino-1-(5-Phospho-D-ribosyl)imidazole-4-carboxamide ⇌ 5-Formamido-1-(5-phospho-D-ribosyl)imidazole-4-carboxamide + 5,6,7,8-Tetrahydrofolate  (cytoplasm)

4. IMP Cyclohydrolase (IMPC), EC 2.1.2.3, 3.5.4.10
   H2O + IMP ⇌ 5-Formamido-1-(5-phospho-D-ribosyl)imidazole-4-carboxamide  (cytoplasm)

5. Glutamine Phosphoribosyldiphosphate Amidotransferase (GLUPRT), EC 2.4.2.14
   L-glutamine + H2O + 5-Phospho-alpha-D-ribose 1-diphosphate → L-glutamate + Diphosphate + 5-Phospho-beta-D-ribosylamine  (cytoplasm)
   Genes: WP_000658922.1 or OUM_RS09065

6. phosphoribosylglycinamide synthetase (PRAGS), EC 6.3.4.13
   ATP + Glycine + 5-Phospho-beta-D-ribosylamine → ADP + N1-(5-Phospho-D-ribosyl)glycinamide + H+ + phosphate  (cytoplasm)
   Genes: 1145115.3.1293.peg

7. phosphoribosylglycinamide formyltransferase, irreversible (GARFTi), EC 2.1.2.2
   10-Formyltetrahydrofolate + N1-(5-Phospho-D-ribosyl)glycinamide → N2-Formyl-N1-(5-phospho-D-ribosyl)glycinamide + H+ + 5,6,7,8-Tetrahydrofolate  (cytoplasm)

8. Phosphoribosylformylglycinamidine Synthase (PRFGS), EC 6.3.5.3
   ATP + N2-Formyl-N1-(5-phospho-D-ribosyl)glycinamide + L-glutamine + H2O → ADP + 2-(Formamido)-N1-(5-phospho-D-ribosyl)acetamidine + L-glutamate + H+ + phosphate  (cytoplasm)

9. phosphoribosylaminoimidazole synthase (PRAIS), EC 6.3.3.1
   ATP + 2-(Formamido)-N1-(5-phospho-D-ribosyl)acetamidine → ADP + 5-amino-1-(5-phospho-D-ribosyl)imidazole + 2 H+ + phosphate  (cytoplasm)
   Genes: 1145115.3.556_11.peg

10. Phosphoribosylaminoimidazole carboxylase (AIRC4), EC 4.1.1.21
   5-amino-1-(5-phospho-D-ribosyl)imidazole + ATP + Bicarbonate → 5-amino-1-(5-phospho-D-ribosyl)imidazole-4-carboxylate + ADP + H+ + phosphate  (cytoplasm)

11. phosphoribosylaminoimidazolesuccinocarboxamide synthase (PRASCSi), EC 6.3.2.6
   5-amino-1-(5-phospho-D-ribosyl)imidazole-4-carboxylate + L-aspartate + ATP → (S)-2-[5-Amino-1-(5-phospho-D-ribosyl)imidazole-4-carboxamido]succinate + ADP + H+ + phosphate  (cytoplasm)

Genes: OUM_RS05220, WP_000893901.1, WP_000658922.1, OUM_RS09065, 1145115.3.1293.peg, 1145115.3.556_11.peg